Lactobacillus apis strain R-53131 (Tjmoutinho/Lactobacillus): Fatty acid elongation
Organism: Lactobacillus apis
6 reactions and 1 gene.
The model file names no subsystems; reactions are grouped by the subsystem or pathway that their identifiers have in BiGG, VMH, KEGG or MetaCyc, so a group may be only a fragment of its pathway.

- Acetyl-CoA + Hexanoyl-CoA <=> CoA + 3-Oxooctanoyl-CoA in the cytosol. Hexanoyl-CoA:acetyl-CoA C-acyltransferase (EC 2.3.1.16), encoded by 303541_._4_._peg_._640.
- Acetyl-CoA + Octanoyl-CoA <=> CoA + 3-Oxodecanoyl-CoA in the cytosol. Octanoyl-CoA:acetyl-CoA C-acyltransferase (EC 2.3.1.16), encoded by 303541_._4_._peg_._640.
- Acetyl-CoA + Myristoyl-CoA <=> CoA + 3-Oxopalmitoyl-CoA in the cytosol. myristoyl-CoA:acetylCoA C-myristoyltransferase (EC 2.3.1.155, 2.3.1.16), encoded by 303541_._4_._peg_._640.
- Acetyl-CoA + Decanoyl-CoA <=> CoA + 3-Oxododecanoyl-CoA in the cytosol. Decanoyl-CoA:acetyl-CoA C-acyltransferase (EC 2.3.1.16), encoded by 303541_._4_._peg_._640.
- Acetyl-CoA + Butyryl-CoA <=> CoA + 3-Oxohexanoyl-CoA in the cytosol. butanoyl-CoA:acetyl-CoA C-butanoyltransferase (EC 2.3.1.16, 2.3.1.9), encoded by 303541_._4_._peg_._640 or 303541_._4_._peg_._640.
- Acetyl-CoA + Lauroyl-CoA <=> CoA + 3-Oxotetradecanoyl-CoA in the cytosol. Lauroyl-CoA:acetyl-CoA C-acyltransferase (EC 2.3.1.16), encoded by 303541_._4_._peg_._640.